beta-Alanine metabolism in Azobacteroides pseudotrichonymphae genomovar. CFP2
Subsystem of Path2Models BMID000000141233, a genome-scale metabolic model of Azobacteroides pseudotrichonymphae genomovar. CFP2. It holds 2 reactions and 2 genes.
The model assigns no subsystems; reactions are grouped by the KEGG pathway of their KEGG reaction, so a group may be only a fragment of its pathway. Arrows are two-way because the pipeline did not curate directions.

- H(+) + diphosphate(3-) + AMP + (R)-pantothenate <-> beta-alanine zwitterion + ATP + (R)-pantoate in the intracellular. (R)-Pantoate:beta-alanine ligase (AMP-forming) (EC 6.3.2.1), encoded by CFPG_737.
- H(+) + L-aspartate(1-) <-> CO(2) + beta-alanine zwitterion in the intracellular. L-aspartate 1-carboxy-lyase (beta-alanine-forming) (EC 4.1.1.11, 4.1.1.15), encoded by CFPG_155.

Genes: CFPG_737, CFPG_155